JX_bin_7_pep (JianfengLiu1/Biohydrogen_GEMs_iMeta): Terpenoid backbone biosynthesis
Organism: an organism or community that the file does not name
3 reactions and 3 genes.
The model file names no subsystems; reactions are grouped by the subsystem or pathway that their identifiers have in BiGG, VMH, KEGG or MetaCyc, so a group may be only a fragment of its pathway.

1. Geranylgeranyltranstransferase (GGTT), EC 2.5.1.81
   Geranylgeranyl diphosphate + Isopentenyl diphosphate -> All trans Pentaprenyl diphosphate + Diphosphate  (cytosol)
   Genes: JX_bin_7_GM000055 or JX_bin_7_GM000270
   Rhea 25694, 25695; KEGG R07475; MetaNetX MNXR100137

2. Trans pentaprenyltranstransferase (PPTT), EC 2.5.1.-
   Isopentenyl diphosphate + All trans Pentaprenyl diphosphate -> All trans Hexaprenyl diphosphate + Diphosphate  (cytosol)
   Genes: JX_bin_7_GM000270
   Rhea 22632, 22633; KEGG R05613; MetaNetX MNXR103150

3. MECDPDH4E
   2-C-methyl-D-erythritol 2,4-cyclodiphosphate + Reduced ferredoxin + H+ <-> Oxidized ferredoxin + 1-hydroxy-2-methyl-2-(E)-butenyl 4-diphosphate + H2O  (cytosol)
   Genes: JX_bin_7_GM001512

Genes: JX_bin_7_GM000055, JX_bin_7_GM000270, JX_bin_7_GM001512